Path2Models BMID000000141161: Cysteine and methionine metabolism
Organism: Ehrlichia chaffeensis (strain Arkansas)
7 reactions and 4 genes.
The model assigns no subsystems; reactions are grouped by the KEGG pathway of their KEGG reaction, so a group may be only a fragment of its pathway. Arrows are two-way because the pipeline did not curate directions.

1. ATP:L-aspartate 4-phosphotransferase (MNXR861_i), EC 2.7.2.4
   ATP + L-aspartate(1-) <-> 4-phosphonato-L-aspartic acid(2-) + ADP  (intracellular)
   Genes: ECH_1001

2. L-Aspartate-4-semialdehyde:NADP+ oxidoreductase (phosphorylating) (MNXR832_i), EC 1.2.1.11
   H(+) + 4-phosphonato-L-aspartic acid(2-) + NADPH <-> L-aspartate 4-semialdehyde + NADP(+) + phosphate  (intracellular)
   Genes: ECH_0016

3. ATP:L-methionine S-adenosyltransferase (MNXR3487_i), EC 2.5.1.6
   H2O + ATP + L-methionine zwitterion <-> diphosphate(3-) + S-adenosyl-L-methionine + phosphate  (intracellular)
   Genes: ECH_0018

4. L-cysteate:2-oxoglutarate aminotransferase (MNXR31786_i), EC 2.6.1.1
   2-oxoglutarate + L-cysteate(1-) <-> 3-sulfonatopyruvate(2-) + L-glutamate  (intracellular)
   Genes: ECH_0732

5. 3-sulfino-L-alanine:2-oxoglutarate aminotransferase (MNXR54915_i), EC 2.6.1.-, 2.6.1.1
   2-oxoglutarate + 3-sulfino-L-alanine <-> 3-sulfinyl-pyruvate + L-glutamate  (intracellular)
   Genes: ECH_0732

6. L-Cysteine:2-oxoglutarate aminotransferase (MNXR30967_i), EC 2.6.1.1, 2.6.1.3
   2-oxoglutarate + L-cysteine zwitterion <-> 3-mercaptopyruvate + L-glutamate  (intracellular)
   Genes: ECH_0732

7. L-cysteine:2-oxoglutarate aminotransferase (MNXR1357_i), EC 2.6.1.1
   2-oxoglutarate + L-cysteine zwitterion <-> 3-mercaptopyruvate + glutamate(1-)  (intracellular)
   Genes: ECH_0732